cvulgaris_SEED_model (BioSystemsUM/merlinv4_paper): Exchange and demand reactions
Organism: an organism or community that the file does not name
18 reactions.

Boundary reactions, mitochondria_0, both ways: S-Adenosyl-4-methylthio-2-oxobutanoate.
Boundary reactions, extracellular_0, both ways: K+; Sulfate; H2O; CO2; O2; Urea; H+; Cl-; Nitrite; Nitrate; Phosphate; Sucrose; NH3; CO; hn.
Boundary reactions, cytosol_0, both ways: S-Adenosyl-4-methylthio-2-oxobutanoate; Biomass.